Retinol metabolism in Brucella melitensis NI
Subsystem of Path2Models BMID000000142593, a genome-scale metabolic model of Brucella melitensis NI. It holds 2 reactions and 3 genes.
The model assigns no subsystems; reactions are grouped by the KEGG pathway of their KEGG reaction, so a group may be only a fragment of its pathway. Arrows are two-way because the pipeline did not curate directions.

1. retinol:NAD+ oxidoreductase, EC 1.1.1.1, 1.1.1.105
   H(+) + NADH(2-) + retinal <-> all-trans-retinol + NAD(+)  (intracellular)
   Genes: BMNI_I0131 or BMNI_I0200 or BMNI_I1034
   KEGG R02124

2. retinol: NADP+ oxidoreductase, EC 1.1.1.-, 1.1.1.105, 1.1.1.300
   H(+) + retinal + NADPH <-> all-trans-retinol + NADP(+)  (intracellular)
   Genes: BMNI_I0131 or BMNI_I0200 or BMNI_I1034
   KEGG R08379